Path2Models BMID000000142434: Amino sugar and nucleotide sugar metabolism
Organism: Propionibacterium acnes HL096PA1
28 reactions and 32 genes.
The model assigns no subsystems; reactions are grouped by the KEGG pathway of their KEGG reaction, so a group may be only a fragment of its pathway. Arrows are two-way because the pipeline did not curate directions.

- UDP-D-glucose(2-) <=> UDP-alpha-D-galactose in the intracellular. UDP-glucose 4-epimerase (EC 5.1.3.2), encoded by PAGK_0065.
- H(+) + alpha-D-galactose 1-phosphate(2-) + ADP <=> ATP + D-galactopyranose in the intracellular. ATP:D-galactose 1-phosphotransferase (EC 2.7.1.6), encoded by PAGK_2091 or PAGK_2196.
- H2O + UDP-N-acetyl-alpha-D-glucosamine(2-) <=> H(+) + UDP + N-acetyl-alpha-D-mannosamine in the intracellular. UDP-N-acetyl-D-glucosamine 2-epimerase (EC 3.2.1.-, 3.2.1.183, 5.1.3.14), encoded by PAGK_0153.
- H2O + N-acetyl-D-glucosamine 6-phosphate <=> acetate + 2-ammonio-2-deoxy-D-glucopyranose 6-phosphate(1-) in the intracellular. N-Acetyl-D-glucosamine-6-phosphate amidohydrolase (EC 3.5.1.25), encoded by PAGK_0501.
- L-glutamine zwitterion + beta-D-fructofuranose 6-phosphate(2-) <=> 2-ammonio-2-deoxy-D-glucopyranose 6-phosphate(1-) + L-glutamate in the intracellular. L-glutamine:D-fructose-6-phosphate isomerase (deaminating) (EC 2.6.1.16), encoded by PAGK_1722 or PAGK_0493 or PAGK_2070.
- H2O + 2-ammonio-2-deoxy-D-glucopyranose 6-phosphate(1-) <=> NH4(+) + beta-D-fructofuranose 6-phosphate(2-) in the intracellular. D-glucosamine-6-phosphate aminohydrolase (ketol isomerizing) (EC 3.5.99.6), encoded by PAGK_0493 or PAGK_2070 or PAGK_1722.
- beta-D-fructofuranose 6-phosphate(2-) <=> alpha-D-glucose 6-phosphate(2-) in the intracellular. alpha-D-Glucose 6-phosphate ketol-isomerase (EC 5.3.1.9), encoded by PAGK_2030.
- 2 H(+) + alpha-D-glucose 6-phosphate(2-) + Protein histidine <=> D-glucopyranose + Protein N(pi)-phospho-L-histidine in the intracellular. Protein-N(pai)-phosphohistidine:sugar N(pai)-phosphotransferase (EC 2.7.1.69), encoded by PAGK_0320 or PAGK_0321 or PAGK_1449.
- 2 H(+) + N-acetyl-beta-muramate 6-phosphate + Protein histidine <=> N-acetylmuramate + Protein N(pi)-phospho-L-histidine in the intracellular. Protein-N(pai)-phosphohistidine:sugar N(pai)-phosphotransferase (EC 2.7.1.69), encoded by PAGK_0320 or PAGK_1449.
- 2 H(+) + N-acetyl-D-glucosamine 6-phosphate + Protein histidine <=> N-acetyl-D-glucosamine + Protein N(pi)-phospho-L-histidine in the intracellular. Protein-N(pai)-phosphohistidine:sugar N(pai)-phosphotransferase (EC 2.7.1.69), encoded by PAGK_1450 or PAGK_1451.
- N,N'-diacetylchitobiose + H2O <=> 2 N-acetyl-D-glucosamine in the intracellular. chitobiose N-acetylglucosaminohydrolase (EC 3.2.1.52), encoded by PAGK_0062 or PAGK_0574 or PAGK_2062.
- alpha-D-glucose 6-phosphate(2-) <=> alpha-D-glucose 1-phosphate(2-) in the intracellular. alpha-D-Glucose 1-phosphate 1,6-phosphomutase (EC 5.4.2.10, 5.4.2.2, 5.4.2.5, 5.4.2.6, 5.4.2.8), encoded by PAGK_1048.
- H(+) + diphosphate(3-) + UDP-D-glucose(2-) <=> H(+) + UTP (3-) + alpha-D-glucose 1-phosphate(2-) in the intracellular. UTP:alpha-D-glucose-1-phosphate uridylyltransferase (EC 2.7.7.9), encoded by PAGK_0506.
- H(+) + ATP + alpha-D-glucose 1-phosphate(2-) <=> diphosphate(3-) + ADP-D-glucose in the intracellular. ATP:alpha-D-glucose-1-phosphate adenylyltransferase (EC 2.7.7.27), encoded by PAGK_1489.
- H(+) + diphosphate(3-) + UDP-N-acetyl-alpha-D-glucosamine(2-) <=> H(+) + UTP (3-) + N-acetyl-alpha-D-glucosamine 1-phosphate(2-) in the intracellular. UTP:N-acetyl-alpha-D-glucosamine-1-phosphate uridylyltransferase (EC 2.7.7.23), encoded by PAGK_0549 or PAGK_1230.
- H(+) + CoA + N-acetyl-alpha-D-glucosamine 1-phosphate(2-) <=> acetyl-CoA(4-) + alpha-D-glucosamine 1-phosphate(1-) in the intracellular. Acetyl-CoA:D-glucosamine-1-phosphate N-acetyltransferase (EC 2.3.1.157), encoded by PAGK_0549.
- H(+) + CoA + N-acetyl-D-glucosamine 6-phosphate <=> acetyl-CoA(4-) + 2-ammonio-2-deoxy-D-glucopyranose 6-phosphate(1-) in the intracellular. acetyl-CoA:D-glucosamine-6-phosphate N-acetyltransferase (EC 2.3.1.4), encoded by PAGK_0501.
- alpha-D-glucosamine 1-phosphate(1-) <=> 2-ammonio-2-deoxy-D-glucopyranose 6-phosphate(1-) in the intracellular. D-Glucosamine 1-phosphate 1,6-phosphomutase (EC 5.4.2.10, 5.4.2.2), encoded by PAGK_1727.
- H(+) + alpha-D-glucose 6-phosphate(2-) + ADP <=> ATP + alpha-D-glucose in the intracellular. ATP:alpha-D-glucose 6-phosphotransferase (EC 2.7.1.1, 2.7.1.2), encoded by PAGK_1405 or PAGK_2018.
- an oligophosphate + alpha-D-glucose <=> an oligophosphate + alpha-D-glucose 6-phosphate(2-) in the intracellular. Polyphosphate:D-glucose 6-phosphotransferase (EC 2.7.1.63), encoded by PAGK_2018 or PAGK_1405.
- beta-D-fructofuranose 6-phosphate(2-) <=> D-mannopyranose 6-phosphate(2-) in the intracellular. D-mannose-6-phosphate aldose-ketose-isomerase (EC 5.3.1.8), encoded by PAGK_0007 or PAGK_0468.
- UDP-N-acetyl-alpha-D-glucosamine(2-) <=> UDP-N-acetyl-alpha-D-mannosamine in the intracellular. UDP-N-acetyl-D-glucosamine 2-epimerase (EC 5.1.3.14), encoded by PAGK_0153.
- UDP-N-acetyl-alpha-D-glucosamine(2-) + phosphoenolpyruvate <=> UDP-N-acetyl-3-O-(1-carboxylatovinyl)-alpha-D-glucosamine + phosphate in the intracellular. Phosphoenolpyruvate:UDP-N-acetyl-D-glucosamine 1-carboxyvinyl-transferase (EC 2.5.1.7), encoded by PAGK_0928.
- H(+) + NADH(2-) + UDP-N-acetyl-3-O-(1-carboxylatovinyl)-alpha-D-glucosamine <=> UDP-N-acetyl-alpha-D-muramate + NAD(+) in the intracellular. UDP-N-acetylmuramate:NADP+ oxidoreductase (EC 1.1.1.158), encoded by PAGK_1809.
- H(+) + UDP-N-acetyl-3-O-(1-carboxylatovinyl)-alpha-D-glucosamine + NADPH <=> NADP(+) + UDP-N-acetyl-alpha-D-muramate in the intracellular. UDP-N-acetylmuramate:NADP+ oxidoreductase (EC 1.1.1.158), encoded by PAGK_1809.
- N-acetyl-D-glucosamine 6-phosphate <=> N-acetyl-D-mannosamine-6-phosphate in the intracellular. N-Acetyl-D-glucosamine 6-phosphate 2-epimerase (EC 5.1.3.9), encoded by PAGK_1910.
- (R)-lactate + N-acetyl-D-glucosamine 6-phosphate <=> N-acetyl-beta-muramate 6-phosphate + H2O in the intracellular. N-acetylmuramate 6-phosphate hydro-lyase (N-acetyl-D-glucosamine 6-phosphate forming) (EC 4.2.1.126), encoded by PAGK_1013.
- H2O + Arabinan <=> L-arabinopyranose + Arabinan in the intracellular. alpha-L-arabinan arabinofuranohydrolase (EC 3.2.1.55), encoded by PAGK_2217.

Genes: PAGK_0320, PAGK_0321, PAGK_1449, PAGK_2030, PAGK_1048, PAGK_1405, PAGK_2018, PAGK_0506, PAGK_0007, PAGK_0468, PAGK_0065, PAGK_2091, PAGK_2196, PAGK_1722, PAGK_0493, PAGK_2070, PAGK_1489, PAGK_0549, PAGK_1230, PAGK_0153, PAGK_0501, PAGK_1727, PAGK_0928, PAGK_1809, PAGK_1910, PAGK_1013, PAGK_0062, PAGK_0574, PAGK_2062, PAGK_1450, PAGK_1451, PAGK_2217